One subsystem of AGORA2 Klebsiella pneumoniae 361 1301, a genome-scale metabolic model of Klebsiella pneumoniae 361 1301, version 2.01: 25 reactions and 34 genes.
Reactions are grouped by the subsystem they have in other AGORA2 strains.

1. Amylomaltase (maltotriose), EC 2.4.1.25
   Maltose + maltotriose => D-glucose + Maltotetraose  (cytoplasm)
   Genes: J050_RS06260

2. beta-glucosidase (methyl-alpha-D-glucoside), EC 3.2.1.21
   H2O + alpha-Methyl-D-glucoside <=> D-glucose + methanol  (cytoplasm)
   Genes: WP_002912825.1 or J050_RS14865 or WP_004151964.1 or J050_RS10715 or J050_RS20680

3. beta-glucosidase, EC 3.2.1.21
   H2O + beta-Methylglucoside <=> D-glucose + methanol  (cytoplasm)
   Genes: J050_RS20680 or WP_002912825.1 or WP_004151964.1 or J050_RS14865 or J050_RS10715

4. Sucrose:sucrose 1F-beta-D-fructosyltransferase
   2 Sucrose <=> 1F-beta-D-Fructosylsucrose + D-glucose  (cytoplasm)
   Genes: J050_RS10340 or WP_002898217.1

5. Amylomaltase (maltotetraose), EC 2.4.1.25
   Maltose + Maltotetraose => D-glucose + maltopentaose  (cytoplasm)
   Genes: J050_RS06260

6. Amylomaltase (maltopentaose), EC 2.4.1.25
   Maltose + maltopentaose => D-glucose + Maltohexaose  (cytoplasm)
   Genes: J050_RS06260

7. Amylomaltase (maltohexaose), EC 2.4.1.25
   Maltose + Maltohexaose => D-glucose + maltoheptaose  (cytoplasm)
   Genes: J050_RS06260

8. Maltodextrin phosphorylase (maltoheptaose), EC 2.4.1.1
   maltoheptaose + phosphate <=> D-Glucose 1-phosphate + Maltohexaose  (cytoplasm)
   Genes: WP_004151407.1 or J050_RS06265

9. 3 phospho D glyceroyl phosphate alpha D glucose 1 phosphate 6 phosphotransferase
   3-Phospho-D-glyceroyl phosphate + D-Glucose 1-phosphate => 3-Phospho-D-glycerate + Alpha-D-Glucose 1,6-bisphosphate  (cytoplasm)
   Genes: J050_RS22030 or J050_RS13255

10. D Glucose 1 phosphate D glucose 1 phosphate 6 phosphotransferase irreversible
   2 D-Glucose 1-phosphate + H+ => Alpha-D-Glucose 1,6-bisphosphate + D-glucose  (cytoplasm)
   Genes: WP_002921921.1

11. Maltodextrin phosphorylase (maltopentaose), EC 2.4.1.1
   maltopentaose + phosphate <=> D-Glucose 1-phosphate + Maltotetraose  (cytoplasm)
   Genes: WP_004151407.1 or J050_RS06265

12. Maltodextrin phosphorylase (maltohexaose), EC 2.4.1.1
   Maltohexaose + phosphate <=> D-Glucose 1-phosphate + maltopentaose  (cytoplasm)
   Genes: J050_RS06265 or WP_004151407.1

13. 1,4-beta-D-Glucan glucohydrolase, EC 3.2.1.21
   cellobiose + H2O => 2 D-glucose  (cytoplasm)
   Genes: J050_RS10715 or J050_RS14865 or WP_002912825.1 or WP_004151964.1 or J050_RS20680 or J050_RS03695

14. beta-glucoside kinase, cellobiose kinase
   ATP + cellobiose => 6-Phospho-beta-D-glucosyl-(1,4)-D-glucose + ADP + H+  (cytoplasm)
   Genes: WP_004150819.1 or J050_RS02305

15. beta-fructofuranosidase, EC 3.2.1.26
   H2O + Sucrose 6-phosphate => D-Fructose + D-Glucose 6-phosphate  (cytoplasm)

16. alpha,alpha-trehalose-phosphate synthase (UDP-forming), EC 2.4.1.15
   D-Glucose 6-phosphate + UDPglucose => H+ + alpha,alpha-Trehalose 6-phosphate + UDP  (cytoplasm)
   Genes: J050_RS18340

17. trehalose-6-phosphate hydrolase, EC 3.2.1.93
   H2O + alpha,alpha-Trehalose 6-phosphate => D-Glucose 6-phosphate + D-glucose  (cytoplasm)
   Genes: J050_RS25245

18. trehalose-phosphatase, EC 3.1.3.12
   H2O + alpha,alpha-Trehalose 6-phosphate => phosphate + Trehalose  (cytoplasm)
   Genes: J050_RS18335

19. Alpha, Alpha-Trehalase, EC 3.2.1.28
   H2O + Trehalose => 2 D-glucose  (cytoplasm)
   Genes: J050_RS18795 or J050_RS17150

20. glycogen synthase (ADPGlc), EC 2.4.1.21
   ADP alpha-D-glucoside(2-) => ADP + Glycogen + H+  (cytoplasm)
   Genes: J050_RS06305

21. glycogen phosphorylase
   Glycogen + phosphate => D-Glucose 1-phosphate  (cytoplasm)
   Genes: J050_RS06265 or WP_004151407.1 or J050_RS06300 or WP_002920561.1

22. Alpha-Glucosidase, EC 3.2.1.20
   H2O + Maltose => 2 D-glucose  (cytoplasm)
   Genes: J050_RS19920 or WP_002895882.1 or J050_RS09815 or WP_002890351.1

23. maltose-6-phosphate hydrolase, EC 3.2.1.122
   H2O + Maltose 6-phosphate => D-Glucose 6-phosphate + D-glucose  (cytoplasm)
   Genes: J050_RS16390 or J050_RS04960 or J050_RS14435

24. maltose O-acetyltransferase, EC 2.3.1.79
   Acetyl-CoA + Maltose <=> Acetyl-maltose + CoA  (cytoplasm)
   Genes: WP_002892030.1 or J050_RS09315

25. UDPglucose Pyrophosphohydrolase, EC 3.6.1.45, 3.6.1.8, 3.6.1.9
   H2O + UDPglucose => D-Glucose 1-phosphate + 2 H+ + UMP  (cytoplasm)
   Genes: J050_RS09200

Subsystem: Starch and sucrose metabolism